SRR9220700.asm1 (Gibbons-Lab/2021_microbiome_course_data): Cell Envelope Biosynthesis
Organism: an organism or community that the file does not name
37 reactions and 28 genes.
The model file names no subsystems; reactions are grouped by the subsystem or pathway that their identifiers have in BiGG, VMH, KEGG or MetaCyc, so a group may be only a fragment of its pathway.

reaction | equation | compartment | EC | gene rule | PMID
3-hydroxyacyl-[acyl-carrier-protein] dehydratase (n-C8:0) | (R)-3-Hydroxyoctanoyl-[acyl-carrier protein] → H2O + Trans-Oct-2-enoyl-[acyl-carrier protein] | cytosol | 2.3.1.-, 2.3.1.85, 2.3.1.86, 4.2.1.58, 4.2.1.59, 4.2.1.61 | k141_11_113 | -
Enoyl-[acyl-carrier-protein] reductase (NADH) (n-C8:0) | H+ + Nicotinamide adenine dinucleotide - reduced + Trans-Oct-2-enoyl-[acyl-carrier protein] → Nicotinamide adenine dinucleotide + Octanoyl-ACP (n-C8:0ACP) | cytosol | 2.3.1.- | k141_84_30 | -
Fatty-acyl-ACP hydrolase | H2O + Octanoyl-ACP (n-C8:0ACP) → Acyl carrier protein + H+ + Octanoate (n-C8:0) | cytosol | 3.1.2.21 | - | -
Acyl-[acyl-carrier-protein] synthetase  (n-C14:1) | Acyl carrier protein + ATP + Tetradecenoate (n-C14:1) → AMP + Diphosphate + Cis-tetradec-7-enoyl-[acyl-carrier protein] (n-C14:1) | cytosol | 6.2.1.20 | k141_44_15 | -
Acyl-[acyl-carrier-protein] synthetase  (n-C16:1) | Acyl carrier protein + ATP + Hexadecenoate (n-C16:1) → AMP + Cis-hexadec-9-enoyl-[acyl-carrier protein] (n-C16:1) + Diphosphate | cytosol | - | k141_44_15 | -
Acyl-[acyl-carrier-protein] synthetase  (n-C12:0) | Acyl carrier protein + ATP + Dodecanoate (n-C12:0) → AMP + Dodecanoyl-ACP (n-C12:0ACP) + Diphosphate | cytosol | 6.2.1. | k141_44_15 | -
D-alanine-D-alanine ligase (reversible) | 2 D-Alanine + ATP ⇌ ADP + D-Alanyl-D-alanine + H+ + Phosphate | cytosol | 6.3.2.4 | k141_80_62 | -
UDP-N-acetylmuramoyl-L-alanyl-D-glutamyl-meso-2,6-diaminopimeloyl-D-alanyl-D-alanine synthetase | D-Alanyl-D-alanine + ATP + UDP-N-acetylmuramoyl-L-alanyl-D-gamma-glutamyl-meso-2,6-diaminopimelate → ADP + H+ + Phosphate + UDP-N-acetylmuramoyl-L-alanyl-D-glutamyl-meso-2,6-diaminopimeloyl-D-alanyl-D-alanine | cytosol | 6.3.2.10 | k141_80_61 | -
Phospho-N-acetylmuramoyl-pentapeptide-transferase (meso-2,6-diaminopimelate) | Undecaprenyl phosphate + UDP-N-acetylmuramoyl-L-alanyl-D-glutamyl-meso-2,6-diaminopimeloyl-D-alanyl-D-alanine → Undecaprenyl-diphospho-N-acetylmuramoyl-L-alanyl-D-glutamyl-meso-2,6-diaminopimeloyl-D-alanyl-D-alanine + UMP | cytosol | 2.7.8.13 | k141_11_219 | -
UDP-N-acetylglucosamine-N-acetylmuramyl-(pentapeptide)pyrophosphoryl-undecaprenol N-acetylglucosamine transferase | UDP-N-acetyl-D-glucosamine + Undecaprenyl-diphospho-N-acetylmuramoyl-L-alanyl-D-glutamyl-meso-2,6-diaminopimeloyl-D-alanyl-D-alanine → H+ + Undecaprenyl-diphospho-N-acetylmuramoyl-(N-acetylglucosamine)-L-ala-D-glu-meso-2,6-diaminopimeloyl-D-ala-D-ala + UDP | cytosol | 2.4.1.227 | k141_11_217 | -
Ethanolamine ammonia-lyase | Ethanolamine → Acetaldehyde + Ammonium | cytosol | 4.3.1.7 | k141_33_90 or (k141_33_89 and k141_33_90) | -
Fatty-acid-CoA thioesterase (hexadecanoate) | H2O + Palmitoyl-CoA (n-C16:0CoA) → Coenzyme A + H+ + Hexadecanoate (n-C16:0) | cytosol | 3.1.2.2, 3.1.2.22 | - | -
Fatty-acid-CoA ligase (dodecanoate transport via vectoral Co-A coupling) | ATP [cytosol] + Coenzyme A [cytosol] + Dodecanoate (n-C12:0) [periplasm] + H+ [periplasm] → AMP [cytosol] + Dodecanoyl-CoA (n-C12:0CoA) [cytosol] + H+ [cytosol] + Diphosphate [cytosol] | several | - | k141_11_273 or k141_77_133 | -
Fatty-acid-CoA thioesterase (dodecanoate) | Dodecanoyl-CoA (n-C12:0CoA) + H2O → Coenzyme A + Dodecanoate (n-C12:0) + H+ | cytosol | 3.1.2.2 | - | -
Fatty-acid-CoA ligase (tetradecanoate transport via vectoral Co-A coupling) | ATP [cytosol] + Coenzyme A [cytosol] + H+ [periplasm] + Tetradecanoate (n-C14:0) [periplasm] → AMP [cytosol] + H+ [cytosol] + Diphosphate [cytosol] + Tetradecanoyl-CoA (n-C14:0CoA) [cytosol] | several | - | k141_11_273 or k141_77_133 | -
Fatty-acid-CoA ligase (tetradecenoate transport via vectoral Co-A coupling) | ATP [cytosol] + Coenzyme A [cytosol] + H+ [periplasm] + Tetradecenoate (n-C14:1) [periplasm] → AMP [cytosol] + H+ [cytosol] + Diphosphate [cytosol] + Tetradecenoyl-CoA (n-C14:1CoA) [cytosol] | several | - | k141_11_273 or k141_77_133 | -
Fatty-acid-CoA thioesterase (tetradecenoate) | H2O + Tetradecenoyl-CoA (n-C14:1CoA) → Coenzyme A + H+ + Tetradecenoate (n-C14:1) | cytosol | - | - | -
Fatty-acid-CoA ligase (hexadecenoate transport via vectoral Co-A coupling) | ATP [cytosol] + Coenzyme A [cytosol] + H+ [periplasm] + Hexadecenoate (n-C16:1) [periplasm] → AMP [cytosol] + H+ [cytosol] + Hexadecenoyl-CoA (n-C16:1CoA) [cytosol] + Diphosphate [cytosol] | several | - | k141_11_273 or k141_77_133 | -
Fatty-acid-CoA thioesterase (hexadecenoate) | H2O + Hexadecenoyl-CoA (n-C16:1CoA) → Coenzyme A + H+ + Hexadecenoate (n-C16:1) | cytosol | - | - | -
Fatty-acid-CoA ligase (octadecanoate transport via vectoral Co-A coupling) | ATP [cytosol] + Coenzyme A [cytosol] + H+ [periplasm] + Octadecanoate (n-C18:0) [periplasm] → AMP [cytosol] + H+ [cytosol] + Diphosphate [cytosol] + Stearoyl-CoA (n-C18:0CoA) [cytosol] | several | - | k141_11_273 or k141_77_133 | -
Fatty-acid-CoA thioesterase (octadecanoate) | H2O + Stearoyl-CoA (n-C18:0CoA) → Coenzyme A + H+ + Octadecanoate (n-C18:0) | cytosol | 3.1.2.2 | - | -
Fatty-acid-CoA ligase (octadecenoate transport via vectoral Co-A coupling) | ATP [cytosol] + Coenzyme A [cytosol] + H+ [periplasm] + Octadecenoate (n-C18:1) [periplasm] → AMP [cytosol] + H+ [cytosol] + Octadecenoyl-CoA (n-C18:1CoA) [cytosol] + Diphosphate [cytosol] | several | - | k141_11_273 or k141_77_133 | -
Fatty-acid-CoA thioesterase (octadecenoate) | H2O + Octadecenoyl-CoA (n-C18:1CoA) → Coenzyme A + H+ + Octadecenoate (n-C18:1) | cytosol | - | - | -
Glucosamine-1-phosphate N-acetyltransferase | Acetyl-CoA + D-Glucosamine 1-phosphate → N-Acetyl-D-glucosamine 1-phosphate + Coenzyme A + H+ | cytosol | 2.3.1.157, 2.3.1.4 | k141_51_69 | -
UDP-N-acetylglucosamine diphosphorylase | N-Acetyl-D-glucosamine 1-phosphate + H+ + UTP → Diphosphate + UDP-N-acetyl-D-glucosamine | cytosol | 2.7.7.23 | k141_51_69 | -
UDP-N-acetylglucosamine 1-carboxyvinyltransferase | Phosphoenolpyruvate + UDP-N-acetyl-D-glucosamine → Phosphate + UDP-N-acetyl-3-O-(1-carboxyvinyl)-D-glucosamine | cytosol | 2.5.1.7 | k141_11_300 or k141_23_73 | -
UDP-N-acetylenolpyruvoylglucosamine reductase | H+ + Nicotinamide adenine dinucleotide phosphate - reduced + UDP-N-acetyl-3-O-(1-carboxyvinyl)-D-glucosamine → Nicotinamide adenine dinucleotide phosphate + UDP-N-acetylmuramate | cytosol | 1.3.1.98 | k141_78_5 | -
UDP-N-acetylmuramoyl-L-alanine synthetase | L-Alanine + ATP + UDP-N-acetylmuramate → ADP + H+ + Phosphate + UDP-N-acetylmuramoyl-L-alanine | cytosol | 6.3.2.8 | k141_77_11 | -
UDP-N-acetylmuramoyl-L-alanyl-D-glutamate synthetase | ATP + D-Glutamate + UDP-N-acetylmuramoyl-L-alanine → ADP + H+ + Phosphate + UDP-N-acetylmuramoyl-L-alanyl-D-glutamate | cytosol | 6.3.2.9 | k141_11_218 | -
UDP-N-acetylmuramoyl-L-alanyl-D-glutamyl-meso-2,6-diaminopimelate synthetase | Meso-2,6-Diaminoheptanedioate + ATP + UDP-N-acetylmuramoyl-L-alanyl-D-glutamate → ADP + H+ + Phosphate + UDP-N-acetylmuramoyl-L-alanyl-D-gamma-glutamyl-meso-2,6-diaminopimelate | cytosol | 6.3.2.13 | k141_11_218 or k141_73_41 | -
UTP-glucose-1-phosphate uridylyltransferase (irreversible) | D-Glucose 1-phosphate + H+ + UTP → Diphosphate + UDPglucose | cytosol | 2.7.7.64, 2.7.7.9 | k141_11_182 or k141_23_38 or k141_87_17 or (k141_23_38 and k141_87_17) | -
Glutamine-fructose-6-phosphate transaminase | D-Fructose 6-phosphate + L-Glutamine → D-Glucosamine 6-phosphate + L-Glutamate | cytosol | 2.6.1.16 | k141_85_97 or k141_86_71 | -
Phosphoglucosamine mutase | D-Glucosamine 1-phosphate ⇌ D-Glucosamine 6-phosphate | cytosol | 5.4.2.10 | k141_85_96 | -
Glutamate racemase | D-Glutamate ⇌ L-Glutamate | cytosol | 5.1.1.3 | k141_84_24 | -
Myo-inositol 1-phosphatase | H2O + 1D-myo-Inositol 1-phosphate → Myo-Inositol + Phosphate | cytosol | 3.1.3.25 | k141_71_46 | -
Undecaprenyl-diphosphatase | H2O + Undecaprenyl diphosphate → H+ + Phosphate + Undecaprenyl phosphate | cytosol | - | k141_21_12 or k141_71_76 | -
Undecaprenyl-diphosphatase (periplasm) | H2O + Undecaprenyl diphosphate → H+ + Phosphate + Undecaprenyl phosphate | extracellular space | - | k141_71_76 | -

Genes: k141_11_113, k141_44_15, k141_80_62, k141_84_30, k141_33_90, k141_33_89, k141_11_273, k141_77_133, k141_51_69, k141_11_182, k141_23_38, k141_87_17, k141_85_97, k141_86_71, k141_84_24, k141_71_46, k141_11_219, k141_85_96, k141_11_218, k141_73_41, k141_11_300, k141_23_73, k141_11_217, k141_77_11, k141_78_5, k141_21_12, k141_71_76, k141_80_61